Biosynthesis of cofactors - Saccharolobus solfataricus SARC-B
KEGG pathway ssol01240
Organism: Saccharolobus solfataricus SARC-B (Prokaryotes > Archaea > Thermoproteota > Saccharolobus)
The steps and any description are KEGG's general ones. This genome's genes are matched to them by orthology.
Class: Pathway map

De novo pyrimidine biosynthesis, glutamine (+ PRPP) => UMP (module M00051, complete in this genome)
1) L-Glutamine => Carbamoyl phosphate. 2 ATP + L-Glutamine + HCO3- + H2O <=> 2 ADP + Orthophosphate + L-Glutamate + Carbamoyl phosphate (R00575, EC 6.3.5.5). Catalysed by carbamoyl-phosphate synthase large subunit: carB (SULB_1732); carbamoyl-phosphate synthase small subunit: SULB_1731.
2) Carbamoyl phosphate => N-Carbamoyl-L-aspartate. Carbamoyl phosphate + L-Aspartate <=> Orthophosphate + N-Carbamoyl-L-aspartate (R01397, EC 2.1.3.2). Catalysed by aspartate carbamoyltransferase catalytic subunit: pyrB (SULB_1707); aspartate carbamoyltransferase regulatory subunit: SULB_1706.
3) N-Carbamoyl-L-aspartate => (S)-Dihydroorotate. (S)-Dihydroorotate + H2O <=> N-Carbamoyl-L-aspartate (R01993, EC 3.5.2.3). Catalysed by dihydroorotase: SULB_1704.
4) (S)-Dihydroorotate => Orotate. (S)-Dihydroorotate + Fumarate <=> Orotate + Succinate (R01867, EC 1.3.98.1). Catalysed by dihydroorotate dehydrogenase (fumarate): SULB_1703.
5) Orotate + 5-Phospho-alpha-D-ribose 1-diphosphate => Orotidine 5'-phosphate. Orotidine 5'-phosphate + Diphosphate <=> Orotate + 5-Phospho-alpha-D-ribose 1-diphosphate (R01870, EC 2.4.2.10). Catalysed by orotate phosphoribosyltransferase: SULB_1708.
6) Orotidine 5'-phosphate => UMP. Orotidine 5'-phosphate <=> UMP + CO2 (R00965, EC 4.1.1.23). Catalysed by orotidine-5'-phosphate decarboxylase: SULB_1709.

Pyrimidine ribonucleotide biosynthesis, UMP => UDP/UTP,CDP/CTP (module M00052, complete in this genome)
1) UMP <=> UDP. ATP + UMP <=> ADP + UDP (R00158, EC 2.7.4.22). Catalysed by uridylate kinase: SULB_1988.
2) UDP <=> UTP. ATP + UDP <=> ADP + UTP (R00156, EC 2.7.4.6). Catalysed by nucleoside-diphosphate kinase: SULB_1248.
3) UTP => CTP. ATP + UTP + Ammonia <=> ADP + Orthophosphate + CTP (R00571, EC 6.3.4.2). Catalysed by CTP synthase: SULB_1220. Alternatively: ATP + UTP + L-Glutamine + H2O <=> ADP + Orthophosphate + CTP + L-Glutamate (R00573, EC 6.3.4.2). Catalysed by CTP synthase: SULB_1220.
4) CTP <=> CDP. ATP + CDP <=> ADP + CTP (R00570, EC 2.7.4.6). Catalysed by nucleoside-diphosphate kinase: SULB_1248.

Molybdenum cofactor biosynthesis, GTP => molybdenum cofactor (module M00880, complete in this genome)
1) GTP => (8S)-3',8-Cyclo-7,8-dihydroguanosine 5'-triphosphate. GTP + S-Adenosyl-L-methionine + Reduced acceptor <=> (8S)-3',8-Cyclo-7,8-dihydroguanosine 5'-triphosphate + 5'-Deoxyadenosine + L-Methionine + Acceptor (R09394, EC 4.1.99.22). Catalysed by GTP 3',8-cyclase: moaA (SULB_1381).
2) (8S)-3',8-Cyclo-7,8-dihydroguanosine 5'-triphosphate => Precursor Z. (8S)-3',8-Cyclo-7,8-dihydroguanosine 5'-triphosphate + H2O <=> Precursor Z + Diphosphate (R11372, EC 4.6.1.17). Catalysed by cyclic pyranopterin monophosphate synthase: moaC (SULB_1860).
3) Precursor Z => Molybdopterin. Precursor Z + 2 Thiocarboxy-[sulfur-carrier protein] <=> Molybdopterin + 2 Sulfur-carrier protein (R09395, EC 2.8.1.12). Catalysed by MoaE-MoaD fusion protein: SULB_0194.
4) Molybdopterin => Adenylated molybdopterin. ATP + Molybdopterin <=> Diphosphate + Adenylated molybdopterin (R09726, EC 2.7.7.75). Catalysed by molybdopterin adenylyltransferase: SULB_1038.
5) Adenylated molybdopterin => Molybdoenzyme molybdenum cofactor. Adenylated molybdopterin + Molybdate <=> Molybdoenzyme molybdenum cofactor + AMP + H2O (R09735, EC 2.10.1.1). Catalysed by molybdopterin molybdotransferase: SULB_1761.

Thiamine biosynthesis, archaea, AIR (+ NAD+) => TMP/TPP (module M00896, complete in this genome)
1) Glycine + NAD+ => ADP-5-ethyl-4-methylthiazole-2-carboxylate. NAD+ + Glycine + Hydrogen sulfide <=> Nicotinamide + ADP-5-ethyl-4-methylthiazole-2-carboxylate + 3 H2O (R12026, EC 2.4.2.59). Catalysed by sulfide-dependent adenosine diphosphate thiazole synthase: SULB_1457.
2) ADP-5-ethyl-4-methylthiazole-2-carboxylate => 2-(2-Carboxy-4-methylthiazol-5-yl)ethyl phosphate. Reaction R10711. No gene is listed for this step.
3) New starting compound: Aminoimidazole ribotide => 4-Amino-2-methyl-5-(phosphooxymethyl)pyrimidine. Aminoimidazole ribotide + S-Adenosyl-L-methionine <=> 4-Amino-2-methyl-5-(phosphooxymethyl)pyrimidine + 5'-Deoxyadenosine + L-Methionine + Formate + CO (R03472, EC 4.1.99.17). Catalysed by phosphomethylpyrimidine synthase: thiC (SULB_2768).
4) 4-Amino-2-methyl-5-(phosphooxymethyl)pyrimidine => 4-Amino-5-hydroxymethyl-2-methylpyrimidine diphosphate. ATP + 4-Amino-2-methyl-5-(phosphooxymethyl)pyrimidine <=> ADP + 4-Amino-5-hydroxymethyl-2-methylpyrimidine diphosphate (R04509, EC 2.7.4.7). Catalysed by hydroxymethylpyrimidine kinase / phosphomethylpyrimidine kinase / thiamine-phosphate diphosphorylase: thiD (SULB_0193).
5) 4-Amino-5-hydroxymethyl-2-methylpyrimidine diphosphate + 2-(2-Carboxy-4-methylthiazol-5-yl)ethyl phosphate => Thiamin monophosphate. 4-Amino-5-hydroxymethyl-2-methylpyrimidine diphosphate + 2-(2-Carboxy-4-methylthiazol-5-yl)ethyl phosphate <=> Thiamin monophosphate + Diphosphate + CO2 (R10712, EC 2.5.1.3). Catalysed by hydroxymethylpyrimidine kinase / phosphomethylpyrimidine kinase / thiamine-phosphate diphosphorylase: thiD; thiamine-phosphate diphosphorylase: SULB_1056.
6) Thiamin monophosphate => Thiamin diphosphate. ATP + Thiamin monophosphate <=> ADP + Thiamin diphosphate (R00617, EC 2.7.4.16). Catalysed by thiamine-monophosphate kinase: SULB_1256.

Adenine ribonucleotide biosynthesis, IMP => ADP,ATP (module M00049, complete in this genome)
1) IMP => N6-(1,2-Dicarboxyethyl)-AMP. GTP + IMP + L-Aspartate <=> GDP + Orthophosphate + N6-(1,2-Dicarboxyethyl)-AMP (R01135, EC 6.3.4.4). Catalysed by adenylosuccinate synthase: SULB_1261.
2) N6-(1,2-Dicarboxyethyl)-AMP => AMP. N6-(1,2-Dicarboxyethyl)-AMP <=> Fumarate + AMP (R01083, EC 4.3.2.2). Catalysed by adenylosuccinate lyase: SULB_1258.
3) AMP => ADP. ATP + AMP <=> 2 ADP (R00127, EC 2.7.4.3). Catalysed by adenylate kinase: SULB_1781; adenylate kinase: SULB_1485.
4) ADP => ATP. ATP + NDP <=> ADP + Nucleoside triphosphate (R00331, EC 2.7.4.6). Catalysed by nucleoside-diphosphate kinase: SULB_1248.

Cobalamin biosynthesis, anaerobic, uroporphyrinogen III => sirohydrochlorin => cobyrinate a,c-diamide (module M00924, partly present)
1) Uroporphyrinogen III => Precorrin 2. 2 S-Adenosyl-L-methionine + Uroporphyrinogen III <=> 2 S-Adenosyl-L-homocysteine + Precorrin 2 (R03194, EC 2.1.1.107). Catalysed by uroporphyrin-III C-methyltransferase: cobA (SULB_0232), cobA (SULB_0699).
2) Precorrin 2 => Sirohydrochlorin. Precorrin 2 + NAD+ <=> Sirohydrochlorin + NADH + H+ (R03947, EC 1.3.1.76). Catalysed by precorrin-2 dehydrogenase: SULB_1196.
3) Sirohydrochlorin => Cobalt-sirohydrochlorin. Sirohydrochlorin + Cobalt ion <=> Cobalt-sirohydrochlorin + 2 H+ (R05807, EC 4.99.1.3). Catalysed by sirohydrochlorin cobaltochelatase: SULB_1434.
4) Cobalt-sirohydrochlorin => Cobalt-factor III. Cobalt-sirohydrochlorin + S-Adenosyl-L-methionine <=> Cobalt-factor III + S-Adenosyl-L-homocysteine (R05808, EC 2.1.1.151). Catalysed by precorrin-2/cobalt-factor-2 C20-methyltransferase: SULB_0112.
5) Cobalt-factor III => Cobalt-precorrin 4. S-Adenosyl-L-methionine + Cobalt-factor III + Reduced acceptor <=> S-Adenosyl-L-homocysteine + Cobalt-precorrin 4 + Acceptor (R11580, EC 2.1.1.272). Catalysed by precorrin-3B C17-methyltransferase / cobalt-factor III methyltransferase: SULB_0115.
6) Cobalt-precorrin 4 => Cobalt-precorrin 5A. Cobalt-precorrin 4 + S-Adenosyl-L-methionine <=> Cobalt-precorrin 5A + S-Adenosyl-L-homocysteine (R05810, EC 2.1.1.271). Catalysed by precorrin-4/cobalt-precorrin-4 C11-methyltransferase: cobM (SULB_0111).
7) Cobalt-precorrin 5A => Cobalt-precorrin 5B. Cobalt-precorrin 5A + H2O <=> Cobalt-precorrin 5B + Acetaldehyde (R07772, EC 3.7.1.12). Catalysed by cobalt-precorrin 5A hydrolase: cbiG (SULB_0110), SULB_1143.
8) Cobalt-precorrin 5B => Cobalt-precorrin 6. Cobalt-precorrin 5B + S-Adenosyl-L-methionine <=> Cobalt-precorrin 6 + S-Adenosyl-L-homocysteine (R07773, EC 2.1.1.195). Catalysed by cobalt-precorrin-5B (C1)-methyltransferase: SULB_0114.
9) Cobalt-precorrin 6 => Cobalt-dihydro-precorrin 6. Reaction R05812. No gene is listed for this step.
10) Cobalt-dihydro-precorrin 6 => Cobalt-precorrin 7. Cobalt-dihydro-precorrin 6 + S-Adenosyl-L-methionine <=> Cobalt-precorrin 7 + S-Adenosyl-L-homocysteine + CO2 (R07774, EC 2.1.1.196). Catalysed by cobalt-precorrin-6B (C15)-methyltransferase: cbiT (SULB_0113).
11) Cobalt-precorrin 7 => Cobalt-precorrin 8. Cobalt-precorrin 7 + S-Adenosyl-L-methionine <=> Cobalt-precorrin 8 + S-Adenosyl-L-homocysteine (R07775, EC 2.1.1.289). Catalysed by cobalt-precorrin-7 (C5)-methyltransferase: SULB_0109.
12) Cobalt-precorrin 8 <=> Cobyrinate (R05814, EC 5.4.99.60). Catalysed by precorrin-8X/cobalt-precorrin-8 methylmutase: SULB_0116.
13) Cobyrinate => Cob(II)yrinate a,c diamide. Cobyrinate + 2 L-Glutamine + 2 ATP + 2 H2O <=> Cob(II)yrinate a,c diamide + 2 L-Glutamate + 2 ADP + 2 Orthophosphate (R05815, EC 6.3.5.11). Catalysed by cobyrinic acid a,c-diamide synthase: SULB_1429.

Siroheme biosynthesis, glutamyl-tRNA => siroheme (module M00846, partly present)
1) L-Glutamyl-tRNA(Glu) => (S)-4-Amino-5-oxopentanoate. L-Glutamyl-tRNA(Glu) + NADPH + H+ <=> (S)-4-Amino-5-oxopentanoate + tRNA(Glu) + NADP+ (R04109, EC 1.2.1.70). Catalysed by glutamyl-tRNA reductase: SULB_1197.
2) (S)-4-Amino-5-oxopentanoate => 5-Aminolevulinate. 5-Aminolevulinate <=> (S)-4-Amino-5-oxopentanoate (R02272, EC 5.4.3.8). Catalysed by glutamate-1-semialdehyde 2,1-aminomutase: hemL (SULB_1199).
3) 5-Aminolevulinate => Porphobilinogen. 2 5-Aminolevulinate <=> Porphobilinogen + 2 H2O (R00036, EC 4.2.1.24). Catalysed by porphobilinogen synthase: hemB (SULB_1198).
4) Porphobilinogen => Hydroxymethylbilane. 4 Porphobilinogen + H2O <=> Hydroxymethylbilane + 4 Ammonia (R00084, EC 2.5.1.61). Catalysed by hydroxymethylbilane synthase: hemC (SULB_1200).
5) Hydroxymethylbilane => Uroporphyrinogen III. Hydroxymethylbilane <=> Uroporphyrinogen III + H2O (R03165, EC 4.2.1.75). Catalysed by uroporphyrinogen-III synthase: SULB_1201.
6) Uroporphyrinogen III => Precorrin 2. Reaction R03194 (cobA), as in step 1 of module M00924.
7) Precorrin 2 => Sirohydrochlorin. Reaction R03947 (SULB_1196), as in step 2 of module M00924.
8) Sirohydrochlorin => Siroheme. Reaction R02864. No gene is listed for this step.

Cobalamin biosynthesis, aerobic, uroporphyrinogen III => precorrin 2 => cobyrinate a,c-diamide (module M00925, partly present)
1) Uroporphyrinogen III => Precorrin 2. Reaction R03194 (cobA), as in step 1 of module M00924.
2) Precorrin 2 => Precorrin 3A. S-Adenosyl-L-methionine + Precorrin 2 <=> S-Adenosyl-L-homocysteine + Precorrin 3A + H+ (R03948, EC 2.1.1.130). Catalysed by precorrin-2/cobalt-factor-2 C20-methyltransferase: SULB_0112.
3) Precorrin 3A => Precorrin 3B. Reaction R05217. No gene is listed for this step.
4) Precorrin 3B => Precorrin 4. S-Adenosyl-L-methionine + Precorrin 3B <=> S-Adenosyl-L-homocysteine + Precorrin 4 (R05180, EC 2.1.1.131). Catalysed by precorrin-3B C17-methyltransferase / cobalt-factor III methyltransferase: SULB_0115.
5) Precorrin 4 => Precorrin 5. S-Adenosyl-L-methionine + Precorrin 4 <=> S-Adenosyl-L-homocysteine + Precorrin 5 (R05181, EC 2.1.1.133). Catalysed by precorrin-4/cobalt-precorrin-4 C11-methyltransferase: cobM.
6) Precorrin 5 => Precorrin 6X. Reaction R05219. No gene is listed for this step.
7) Precorrin 6X => Precorrin 6Y. Reaction R05150. No gene is listed for this step.
8) Precorrin 6Y => Precorrin 8X. Reaction R05149. No gene is listed for this step.
9) Precorrin 8X <=> Hydrogenobyrinate (R05177, EC 5.4.99.61). Catalysed by precorrin-8X/cobalt-precorrin-8 methylmutase: SULB_0116.
10) Hydrogenobyrinate => Hydrogenobyrinate a,c diamide. Hydrogenobyrinate + 2 L-Glutamine + 2 ATP + 2 H2O <=> Hydrogenobyrinate a,c diamide + 2 Orthophosphate + 2 L-Glutamate + 2 ADP (R05224, EC 6.3.5.9). Catalysed by cobyrinic acid a,c-diamide synthase: SULB_1429.
11) Hydrogenobyrinate a,c diamide => Cob(II)yrinate a,c diamide. Reaction R05227. No gene is listed for this step.

Cobalamin biosynthesis, cobyrinate a,c-diamide => cobalamin (module M00122, partly present)
1) Cob(II)yrinate a,c diamide => Adenosyl cobyrinate a,c diamide. 2 ATP + 2 Cob(II)yrinate a,c diamide + [Reduced NADPH---hemoprotein reductase] <=> 2 Triphosphate + 2 Adenosyl cobyrinate a,c diamide + [Oxidized NADPH---hemoprotein reductase] (R12184, EC 2.5.1.17). Catalysed by cob(I)alamin adenosyltransferase: SULB_1396, SULB_1682.
2) Adenosyl cobyrinate a,c diamide => Adenosyl cobyrinate hexaamide. Adenosyl cobyrinate a,c diamide + 4 L-Glutamine + 4 ATP + 4 H2O <=> Adenosyl cobyrinate hexaamide + 4 L-Glutamate + 4 Orthophosphate + 4 ADP (R05225, EC 6.3.5.10). Catalysed by adenosylcobyric acid synthase: SULB_1002.
3) Adenosyl cobyrinate hexaamide => Adenosyl cobinamide. ATP + Adenosyl cobyrinate hexaamide + (R)-1-Aminopropan-2-ol <=> ADP + Orthophosphate + Adenosyl cobinamide (R07302, EC 6.3.1.10). Catalysed by adenosylcobinamide-phosphate synthase: SULB_1004.
4) Adenosyl cobinamide => Adenosyl cobinamide phosphate. Reaction R05221 or R06558. No gene is listed for this step.
- Alternative to steps 3-4: Adenosyl cobyrinate hexaamide => Adenosyl cobinamide phosphate. Adenosyl cobyrinate hexaamide + D-1-Aminopropan-2-ol O-phosphate + ATP <=> Adenosyl cobinamide phosphate + ADP + Orthophosphate (R06529, EC 6.3.1.10). Catalysed by adenosylcobinamide-phosphate synthase: SULB_1004.
5) Adenosyl cobinamide phosphate => Adenosine-GDP-cobinamide. Reaction R05222. No gene is listed for this step.
6) New starting compound: Dimethylbenzimidazole => N1-(5-Phospho-alpha-D-ribosyl)-5,6-dimethylbenzimidazole. Reaction R04148. No gene is listed for this step.
7) N1-(5-Phospho-alpha-D-ribosyl)-5,6-dimethylbenzimidazole => alpha-Ribazole. Reaction R04594. No gene is listed for this step.
8) Adenosine-GDP-cobinamide + alpha-Ribazole => Cobamide coenzyme. Cobamide coenzyme + GMP <=> Adenosine-GDP-cobinamide + alpha-Ribazole (R05223, EC 2.7.8.26). Catalysed by adenosylcobinamide-GDP ribazoletransferase: cobS (SULB_1003).

Riboflavin biosynthesis, fungi, GTP => riboflavin/FMN/FAD (module M00911, partly present)
1) GTP => 2,5-Diamino-6-(5-phospho-D-ribosylamino)pyrimidin-4(3H)-one. Reaction R00425. No gene is listed for this step.
2) 2,5-Diamino-6-(5-phospho-D-ribosylamino)pyrimidin-4(3H)-one => 2,5-Diamino-6-(5-phospho-D-ribitylamino)pyrimidin-4(3H)-one. 2,5-Diamino-6-(5-phospho-D-ribosylamino)pyrimidin-4(3H)-one + NADH + H+ <=> 2,5-Diamino-6-(5-phospho-D-ribitylamino)pyrimidin-4(3H)-one + NAD+ (R09375, EC 1.1.1.302). Catalysed by 2,5-diamino-6-(ribosylamino)-4(3H)-pyrimidinone 5'-phosphate reductase: SULB_2834. Alternatively: 2,5-Diamino-6-(5-phospho-D-ribosylamino)pyrimidin-4(3H)-one + NADPH + H+ <=> 2,5-Diamino-6-(5-phospho-D-ribitylamino)pyrimidin-4(3H)-one + NADP+ (R09376, EC 1.1.1.302). Catalysed by 2,5-diamino-6-(ribosylamino)-4(3H)-pyrimidinone 5'-phosphate reductase: SULB_2834.
3) 2,5-Diamino-6-(5-phospho-D-ribitylamino)pyrimidin-4(3H)-one => 5-Amino-6-(5'-phospho-D-ribitylamino)uracil. Reaction R09377. No gene is listed for this step.
4) 5-Amino-6-(5'-phospho-D-ribitylamino)uracil => 5-Amino-6-(1-D-ribitylamino)uracil. Reaction R07280. No gene is listed for this step.
5) New starting compound: D-Ribulose 5-phosphate => L-3,4-Dihydroxybutan-2-one 4-phosphate. D-Ribulose 5-phosphate <=> L-3,4-Dihydroxybutan-2-one 4-phosphate + Formate (R07281, EC 4.1.99.12). Catalysed by 3,4-dihydroxy 2-butanone 4-phosphate synthase: SULB_1427.
6) 5-Amino-6-(1-D-ribitylamino)uracil + L-3,4-Dihydroxybutan-2-one 4-phosphate => 6,7-Dimethyl-8-(D-ribityl)lumazine. 5-Amino-6-(1-D-ribitylamino)uracil + L-3,4-Dihydroxybutan-2-one 4-phosphate <=> 6,7-Dimethyl-8-(D-ribityl)lumazine + 2 H2O + Orthophosphate (R04457, EC 2.5.1.78). Catalysed by 6,7-dimethyl-8-ribityllumazine synthase: SULB_1425.
7) 6,7-Dimethyl-8-(D-ribityl)lumazine => Riboflavin. 2 6,7-Dimethyl-8-(D-ribityl)lumazine <=> Riboflavin + 5-Amino-6-(1-D-ribitylamino)uracil (R00066, EC 2.5.1.9). Catalysed by riboflavin synthase: SULB_1426.
8) Riboflavin => FMN. Reaction R00549. No gene is listed for this step.
9) FMN => FAD. Reaction R00161. No gene is listed for this step.

Coenzyme A biosynthesis, archaea, 2-oxoisovalerate => 4-phosphopantoate => CoA (module M00914, partly present)
1) 3-Methyl-2-oxobutanoic acid => 2-Dehydropantoate. 5,10-Methylenetetrahydrofolate + 3-Methyl-2-oxobutanoic acid + H2O <=> Tetrahydrofolate + 2-Dehydropantoate (R01226, EC 2.1.2.11). Catalysed by 3-methyl-2-oxobutanoate hydroxymethyltransferase: panB (SULB_0199).
2) 2-Dehydropantoate => (R)-Pantoate. Reaction R02472. No gene is listed for this step.
3) (R)-Pantoate => (R)-4-Phosphopantoate. ATP + (R)-Pantoate <=> ADP + (R)-4-Phosphopantoate (R09378, EC 2.7.1.169). Catalysed by pantoate kinase: SULB_0197.
4) (R)-4-Phosphopantoate => D-4'-Phosphopantothenate. ATP + (R)-4-Phosphopantoate + beta-Alanine <=> AMP + Diphosphate + D-4'-Phosphopantothenate (R09379, EC 6.3.2.36). Catalysed by 4-phosphopantoate---beta-alanine ligase: SULB_0198.
5) D-4'-Phosphopantothenate => (R)-4'-Phosphopantothenoyl-L-cysteine. CTP + D-4'-Phosphopantothenate + L-Cysteine <=> CMP + Diphosphate + (R)-4'-Phosphopantothenoyl-L-cysteine (R04231, EC 6.3.2.5). Catalysed by phosphopantothenoylcysteine decarboxylase / phosphopantothenate---cysteine ligase: coaBC (SULB_1227).
6) (R)-4'-Phosphopantothenoyl-L-cysteine => Pantetheine 4'-phosphate. (R)-4'-Phosphopantothenoyl-L-cysteine <=> Pantetheine 4'-phosphate + CO2 (R03269, EC 4.1.1.36). Catalysed by phosphopantothenoylcysteine decarboxylase / phosphopantothenate---cysteine ligase: coaBC.
7) Pantetheine 4'-phosphate => Dephospho-CoA. Reaction R03035. No gene is listed for this step.
8) Dephospho-CoA => CoA. GTP + Dephospho-CoA <=> GDP + CoA (R12608, EC 2.7.1.237). Catalysed by GTP-dependent dephospho-CoA kinase: SULB_1440.

NAD biosynthesis, aspartate => quinolinate => NAD (module M00115, partly present)
1) L-Aspartate => Iminoaspartate. L-Aspartate + Oxygen <=> Iminoaspartate + Hydrogen peroxide (R00481, EC 1.4.3.16). Catalysed by L-aspartate oxidase: SULB_2007.
2) Iminoaspartate => Quinolinate. Quinolinate + 2 H2O + Orthophosphate <=> Iminoaspartate + Glycerone phosphate (R04292, EC 2.5.1.72). Catalysed by quinolinate synthase: nadA (SULB_2008).
3) Quinolinate => Nicotinate D-ribonucleotide. Nicotinate D-ribonucleotide + Diphosphate + CO2 <=> Quinolinate + 5-Phospho-alpha-D-ribose 1-diphosphate (R03348, EC 2.4.2.19). Catalysed by nicotinate-nucleotide pyrophosphorylase (carboxylating): nadC (SULB_2006).
4) Nicotinate D-ribonucleotide => Deamino-NAD+. Reaction R03005. No gene is listed for this step.
5) Deamino-NAD+ => NAD+. ATP + Deamino-NAD+ + Ammonia <=> AMP + Diphosphate + NAD+ (R00189, EC 6.3.1.5). Catalysed by NAD+ synthase: SULB_2913.

Heme biosynthesis, archaea, siroheme => heme (module M00847, partly present)
1) Siroheme => 12,18-Didecarboxysiroheme. Reaction R12000. No gene is listed for this step.
2) 12,18-Didecarboxysiroheme <=> Fe-coproporphyrin III (R12001). Catalysed by Fe-coproporphyrin III synthase: SULB_2657.
3) Fe-coproporphyrin III => Heme. Fe-coproporphyrin III + 2 S-Adenosyl-L-methionine <=> Heme + 2 CO2 + 2 5'-Deoxyadenosine + 2 L-Methionine (R12002, EC 1.3.98.6). Catalysed by AdoMet-dependent heme synthase: SULB_2656.

Lipoic acid biosynthesis, plants and bacteria, octanoyl-ACP => dihydrolipoyl-E2/H (module M00881, partly present)
1) Octanoyl-[acp] => [Lipoyl-carrier protein E2]-N6-octanoyl-L-lysine. Reaction R12427. No gene is listed for this step.
2) [Lipoyl-carrier protein E2]-N6-octanoyl-L-lysine => Enzyme N6-(dihydrolipoyl)lysine. [Lipoyl-carrier protein E2]-N6-octanoyl-L-lysine + [Fe-S] cluster scaffold protein carrying a [4Fe-4S]2+ cluster + 2 S-Adenosyl-L-methionine + 2 Reduced [2Fe-2S] ferredoxin + 8 H+ <=> Enzyme N6-(dihydrolipoyl)lysine + [Fe-S] cluster scaffold protein + 2 Hydrogen sulfide + 4 Fe2+ + 2 L-Methionine + 2 5'-Deoxyadenosine + 2 Oxidized [2Fe-2S] ferredoxin (R12423, EC 2.8.1.8). Catalysed by lipoyl synthase: lipA (SULB_0935).
3) From the substrate of step 1: Octanoyl-[acp] => [Glycine cleavage system H]-N6-octanoyl-L-lysine. Reaction R12428. No gene is listed for this step.
4) [Glycine cleavage system H]-N6-octanoyl-L-lysine => Dihydrolipoylprotein. [Glycine cleavage system H]-N6-octanoyl-L-lysine + [Fe-S] cluster scaffold protein carrying a [4Fe-4S]2+ cluster + 2 S-Adenosyl-L-methionine + 2 Reduced [2Fe-2S] ferredoxin + 8 H+ <=> Dihydrolipoylprotein + [Fe-S] cluster scaffold protein + 2 Hydrogen sulfide + 4 Fe2+ + 2 L-Methionine + 2 5'-Deoxyadenosine + 2 Oxidized [2Fe-2S] ferredoxin (R12424, EC 2.8.1.8). Catalysed by lipoyl synthase: lipA.

Further reactions
- L-Glutamate => L-Glutamyl-tRNA(Glu). tRNA(Glu) + L-Glutamate + ATP <=> L-Glutamyl-tRNA(Glu) + Diphosphate + AMP (R05578, EC 6.1.1.17). Catalysed by glutamyl-tRNA synthetase: SULB_1108.
- 3-Ketoglutaryl-[acp] methyl ester => 3-Hydroxyglutaryl-[acp] methyl ester. 3-Ketoglutaryl-[acp] methyl ester + NADPH + H+ <=> 3-Hydroxyglutaryl-[acp] methyl ester + NADP+ (R10116, EC 1.1.1.100). Catalysed by 3-oxoacyl-[acyl-carrier protein] reductase: SULB_0089, SULB_0304, fabG (SULB_0894), SULB_1986.
- 3-Ketopimeloyl-[acp] methyl ester => 3-Hydroxypimeloyl-[acp] methyl ester. 3-Ketopimeloyl-[acp] methyl ester + NADPH + H+ <=> 3-Hydroxypimeloyl-[acp] methyl ester + NADP+ (R10120, EC 1.1.1.100). Catalysed by 3-oxoacyl-[acyl-carrier protein] reductase: SULB_0089, SULB_0304, fabG, SULB_1986.
- Adenylyl-[sulfur-carrier protein] => Thiocarboxy-[sulfur-carrier protein]. [Enzyme]-S-sulfanylcysteine + Adenylyl-[sulfur-carrier protein] + Reduced acceptor <=> AMP + Thiocarboxy-[sulfur-carrier protein] + [Enzyme]-cysteine + Acceptor (R07461, EC 2.8.1.4). Catalysed by tRNA uracil 4-sulfurtransferase: thiI (SULB_1352).
- Demethylmenaquinol => Menaquinol. Demethylmenaquinol + S-Adenosyl-L-methionine <=> Menaquinol + S-Adenosyl-L-homocysteine (R09736, EC 2.1.1.163). Catalysed by demethylmenaquinone methyltransferase / 2-methoxy-6-polyprenyl-1,4-benzoquinol methylase: SULB_2625.
- 4-Hydroxybenzoate + all-trans-Polyprenyl diphosphate => 4-Hydroxy-3-polyprenylbenzoate. all-trans-Polyprenyl diphosphate + 4-Hydroxybenzoate <=> 4-Hydroxy-3-polyprenylbenzoate + Diphosphate (R05000, EC 2.5.1.39). Catalysed by 4-hydroxybenzoate polyprenyltransferase: SULB_1139.
- 4-Hydroxy-3-polyprenylbenzoate => 2-Polyprenylphenol. 2-Polyprenylphenol + CO2 <=> 4-Hydroxy-3-polyprenylbenzoate (R04985, EC 4.1.1.98). Catalysed by 4-hydroxy-3-polyprenylbenzoate decarboxylase: SULB_1896; flavin prenyltransferase: SULB_1458.
- 2-Methoxy-6-all-trans-polyprenyl-1,4-benzoquinol => 5-Methoxy-2-methyl-3-(all-trans-polyprenyl)benzene-1,4-diol. S-Adenosyl-L-methionine + 2-Methoxy-6-all-trans-polyprenyl-1,4-benzoquinol <=> S-Adenosyl-L-homocysteine + 5-Methoxy-2-methyl-3-(all-trans-polyprenyl)benzene-1,4-diol (R09737, EC 2.1.1.201). Catalysed by demethylmenaquinone methyltransferase / 2-methoxy-6-polyprenyl-1,4-benzoquinol methylase: SULB_2625.
- L-Formylkynurenine => L-Kynurenine. L-Formylkynurenine + H2O <=> Formate + L-Kynurenine (R01959, EC 3.5.1.9). Catalysed by arylformamidase: SULB_0849, SULB_2297.
- D-Mannose 1-phosphate => GDP-mannose. GTP + D-Mannose 1-phosphate <=> Diphosphate + GDP-mannose (R00885, EC 2.7.7.13). Catalysed by mannose-1-phosphate guanylyltransferase: SULB_1337.
- beta-D-Glucuronoside => D-Glucuronate. H2O + beta-D-Glucuronoside <=> D-Glucuronate + Alcohol (R01478, EC 3.2.1.31). Catalysed by beta-glucuronidase: SULB_0817.
- Tetrahydrofolate => 5,10-Methylenetetrahydrofolate. 5,10-Methylenetetrahydrofolate + Glycine + H2O <=> Tetrahydrofolate + L-Serine (R00945, EC 2.1.2.1). Catalysed by glycine hydroxymethyltransferase: SULB_1639.
- D-Ribose 5-phosphate + D-Glyceraldehyde 3-phosphate + L-Glutamine => Pyridoxal phosphate. D-Ribose 5-phosphate + D-Glyceraldehyde 3-phosphate + L-Glutamine <=> Pyridoxal phosphate + L-Glutamate + 3 H2O + Orthophosphate (R10089, EC 4.3.3.6). Catalysed by pyridoxal 5'-phosphate synthase pdxS subunit: pdxS (SULB_1666); pyridoxal 5'-phosphate synthase pdxT subunit: pdxT (SULB_1667).
- Phylloquinone => Phylloquinol. Phylloquinone + NADH + H+ <=> Phylloquinol + NAD+ (R03816, EC 1.6.5.2). Catalysed by NAD(P)H dehydrogenase (quinone): SULB_0932.
- Heme => Heme O. Heme + H2O + trans,trans-Farnesyl diphosphate <=> Heme O + Diphosphate (R07411, EC 2.5.1.141). Catalysed by heme o synthase: SULB_1743.
- GTP => 7,8-Dihydroneopterin 3'-triphosphate. GTP + H2O <=> 7,8-Dihydroneopterin 3'-triphosphate + Formate (R00424, EC 3.5.4.16). Catalysed by GTP cyclohydrolase IA: folE (SULB_1383).
- 4-Methyl-5-(2-phosphooxyethyl)thiazole + 4-Amino-5-hydroxymethyl-2-methylpyrimidine diphosphate => Thiamin monophosphate. 4-Amino-5-hydroxymethyl-2-methylpyrimidine diphosphate + 4-Methyl-5-(2-phosphooxyethyl)thiazole <=> Diphosphate + Thiamin monophosphate (R03223, EC 2.5.1.3). Catalysed by hydroxymethylpyrimidine kinase / phosphomethylpyrimidine kinase / thiamine-phosphate diphosphorylase: thiD; thiamine-phosphate diphosphorylase: SULB_1056.
- Menaquinone => Menaquinol. Menaquinone + H+ + NADH <=> Menaquinol + NAD+ (R02964, EC 1.6.5.2). Catalysed by NAD(P)H dehydrogenase (quinone): SULB_0932.
- NAD+ => NADP+. ATP + NAD+ <=> ADP + NADP+ (R00104, EC 2.7.1.23). Catalysed by NAD+ kinase: SULB_0036.
- Thiamine => 5-(2-Hydroxyethyl)-4-methylthiazole + 4-Amino-5-hydroxymethyl-2-methylpyrimidine. Thiamine + H2O <=> 4-Amino-5-hydroxymethyl-2-methylpyrimidine + 5-(2-Hydroxyethyl)-4-methylthiazole + H+ (R02133, EC 3.5.99.2). Catalysed by thiaminase (transcriptional activator TenA): SULB_0024, tenA (SULB_0404).
- 4-Amino-5-hydroxymethyl-2-methylpyrimidine => 4-Amino-2-methyl-5-(phosphooxymethyl)pyrimidine. ATP + 4-Amino-5-hydroxymethyl-2-methylpyrimidine <=> ADP + 4-Amino-2-methyl-5-(phosphooxymethyl)pyrimidine (R03471, EC 2.7.1.49). Catalysed by hydroxymethylpyrimidine kinase / phosphomethylpyrimidine kinase / thiamine-phosphate diphosphorylase: thiD.
- Enzyme N6-(dihydrolipoyl)lysine <=> Enzyme N6-(lipoyl)lysine. Enzyme N6-(dihydrolipoyl)lysine + NAD+ <=> Enzyme N6-(lipoyl)lysine + NADH + H+ (R07618, EC 1.8.1.4). Catalysed by dihydrolipoyl dehydrogenase: SULB_0366, SULB_2127, SULB_2390, SULB_2421.
- L-Methionine => S-Adenosyl-L-methionine. Orthophosphate + Diphosphate + S-Adenosyl-L-methionine <=> ATP + L-Methionine + H2O (R00177, EC 2.5.1.6). Catalysed by S-adenosylmethionine synthetase: SULB_1217.
- Nicotinate => Nicotinate D-ribonucleotide. Nicotinate D-ribonucleotide + Diphosphate + ADP + Orthophosphate <=> Nicotinate + 5-Phospho-alpha-D-ribose 1-diphosphate + ATP + H2O + H+ (R01724, EC 6.3.4.21). Catalysed by nicotinate phosphoribosyltransferase: SULB_1373.
- Cob(I)alamin => Cobamide coenzyme. ATP + Cob(I)alamin <=> Triphosphate + Cobamide coenzyme (R01492, EC 2.5.1.17). Catalysed by cob(I)alamin adenosyltransferase: SULB_1396, SULB_1682.
- 5,6,7,8-Tetrahydromethanopterin => Tetrahydrosarcinapterin. ATP + 5,6,7,8-Tetrahydromethanopterin + L-Glutamate <=> ADP + Orthophosphate + Tetrahydrosarcinapterin (R09594, EC 6.3.2.33). Catalysed by tetrahydromethanopterin:alpha-L-glutamate ligase: SULB_0151.
- Reduced FMN => Dimethylbenzimidazole. Reduced FMN + Oxygen <=> Dimethylbenzimidazole + D-Erythrose 4-phosphate + H2O (R09083, EC 1.13.11.79). Catalysed by 5,6-dimethylbenzimidazole synthase: bluB (SULB_0367).
- Octanoic acid => [Lipoyl-carrier protein E2]-N6-octanoyl-L-lysine. ATP + Octanoic acid + Lipoyl-carrier protein E2 <=> [Lipoyl-carrier protein E2]-N6-octanoyl-L-lysine + AMP + Diphosphate (R12429, EC 6.3.1.20). Catalysed by lipoate---protein ligase: SULB_0933, SULB_0936, SULB_2067, SULB_2118.

Modules complete in this genome
- Adenine ribonucleotide biosynthesis, IMP => ADP,ATP (M00049)
- De novo pyrimidine biosynthesis, glutamine (+ PRPP) => UMP (M00051)
- Pyrimidine ribonucleotide biosynthesis, UMP => UDP/UTP,CDP/CTP (M00052)
- Molybdenum cofactor biosynthesis, GTP => molybdenum cofactor (M00880)
- Pyridoxal phosphate biosynthesis, R5P + glyceraldehyde-3P + glutamine => pyridoxal-P (M00916)
- Thiamine biosynthesis, archaea, AIR (+ NAD+) => TMP/TPP (M00896)
